# Atrazine degradation - Dolichospermum sp. DET69
KEGG pathway dot00791
Organism: Dolichospermum sp. DET69 (Prokaryotes > Bacteria > Cyanobacteriota > Dolichospermum)
Derived from the reference map by orthology, which does not show that the pathway is active here.
Only part of this genome's gene assignments is listed here.
Class: Metabolism > Xenobiotics biodegradation and metabolism

[Reactions]
Urea => CO2. Urea + H2O <=> CO2 + 2 Ammonia (R00131, EC 3.5.1.5). Catalysed by urease subunit alpha: ureC (EZY12_20195); urease subunit gamma: ureA (EZY12_20215).
Urea => HCO3-. Urea + 2 H2O <=> HCO3- + 2 Ammonia (R13420, EC 3.5.1.5). Catalysed by urease subunit alpha: ureC; urease subunit gamma: ureA.
